SRR9206127.asm1 (Gibbons-Lab/2021_microbiome_course_data): Alanine and Aspartate Metabolism
Organism: an organism or community that the file does not name
9 reactions and 10 genes.
The model file names no subsystems; reactions are grouped by the subsystem or pathway that their identifiers have in BiGG, VMH, KEGG or MetaCyc, so a group may be only a fragment of its pathway.

- L-Alanine ⇌ D-Alanine in the cytosol. Alanine racemase (EC 5.1.1.1), encoded by k141_38_168 or k141_67_41.
- 2-Oxoglutarate + L-Alanine ⇌ L-Glutamate + Pyruvate in the cytosol. L-alanine transaminase (EC 2.6.1.2), encoded by k141_1_124.
- 2-Oxoglutarate + L-Aspartate ⇌ L-Glutamate + Oxaloacetate in the cytosol. Aspartate transaminase (EC 2.6.1.1), encoded by k141_1_124 or k141_49_24 or k141_49_40.
- L-Asparagine + H2O → L-Aspartate + Ammonium in the periplasm. L-asparaginase (EC 3.5.1.1, 3.5.1.38, 3.5.5.4), encoded by k141_42_116.
- L-Asparagine + H2O → L-Aspartate + Ammonium in the cytosol. L-asparaginase (EC 3.5.1.1, 3.5.1.38, 3.5.5.4), encoded by k141_32_8 or k141_42_116.
- L-Aspartate + ATP + L-Glutamine + H2O → AMP + L-Asparagine + L-Glutamate + H+ + Diphosphate in the cytosol. Asparagine synthase (glutamine-hydrolysing) (EC 6.3.5.4), encoded by k141_32_8 or k141_57_36.
- L-Aspartate + ATP + Ammonium → AMP + L-Asparagine + H+ + Diphosphate in the cytosol. Asparagine synthetase (EC 6.3.1.1, 6.3.5.4), encoded by k141_57_36.
- L-Aspartate + H2O + O2 → Hydrogen peroxide + Ammonium + Oxaloacetate in the cytosol. L-aspartate oxidase (EC 1.4.3.16, 1.4.3.2), encoded by k141_55_56.
- L-Aspartate → Fumarate + Ammonium in the cytosol. L-aspartase (EC 4.3.1.1), encoded by k141_38_176.

Genes: k141_38_168, k141_67_41, k141_1_124, k141_32_8, k141_42_116, k141_57_36, k141_55_56, k141_38_176, k141_49_24, k141_49_40